One subsystem of 1305849.3 (emmamglass/Bacterial_Pathogens_GENRE_Database), a genome-scale metabolic model of Enterococcus faecium Aus0085: 3 reactions and 2 genes.
The model file names no subsystems; reactions are grouped by the subsystem or pathway that their identifiers have in BiGG, VMH, KEGG or MetaCyc, so a group may be only a fragment of its pathway.
The model names genes by KEGG entries, such as efc:EFAU004_02325. These are probably homologs, not this organism's own genes.

1. 4-Methylcatechol:oxygen 2,3-oxidoreductase(decyclizing), EC 1.13.11.2
   4-Methylcatechol + O2 => 2-Hydroxy-5-methyl-cis,cis-muconic semialdehyde + H+  (cytosol)
   Genes: efc:EFAU004_02325

2. 3-Methylcatechol:oxygen 2,3-oxidoreductase(decyclizing), EC 1.13.11.2
   3-Methylcatechol + O2 => 2-Hydroxy-6-oxo-hept-2,4-dienoate + H+  (cytosol)
   Genes: efc:EFAU004_02325

3. 2-Hydroxy-5-Methyl-Cis,Cis-Muconate 2-Oxo-5-Methyl-Cis-Muconate Isomerase, EC 5.3.2.-
   2-Hydroxy-5-methyl-cis,cis-muconate <=> 2-Oxo-5-methyl-cis-muconate  (cytosol)
   Genes: efc:EFAU004_01302

Subsystem: Xylene degradation